One subsystem of 1341.5 (emmamglass/ProbioticsAndWomensHealth), a genome-scale metabolic model of Streptococcus ratti: 4 reactions and 5 genes.
The model file names no subsystems; reactions are grouped by the subsystem or pathway that their identifiers have in BiGG, VMH, KEGG or MetaCyc, so a group may be only a fragment of its pathway.
The model names genes by KEGG entries, such as sar:SAR0971. These are probably homologs, not this organism's own genes.

1. 4-Glutathionyl Cyclophosphamide Hydrolase, EC 2.5.1.18
   Aldophosphamide + GSH <=> 4-Glutathionyl cyclophosphamide + H2O  (cytosol)
   Genes: sar:SAR0971 or sjp:SJA_C1-19860

2. 2-phenyl-1,3-propanediol monocarbamate:NAD+ oxidoreductase, EC 1.1.1.1
   2-Phenyl-1,3-propanediol monocarbamate + NAD <=> 3-Carbamoyl-2-phenylpropionaldehyde + NADH + H+  (cytosol)
   Genes: rle:pRL100135 or srat:FY406_08510 or srat:FY406_09780

3. 4-hydroxy-5-phenyltetrahydro-1,3-oxazin-2-one:NAD+ oxidoreductase, EC 1.1.1.1
   4-Hydroxy-5-phenyltetrahydro-1,3-oxazin-2-one + NAD => 5-Phenyl-1,3-oxazinane-2,4-dione + NADH + H+  (cytosol)
   Genes: rle:pRL100135 or srat:FY406_08510 or srat:FY406_09780

4. alcophosphamide:NAD+ oxidoreductase, EC 1.1.1.1
   NADH + H+ + Aldophosphamide <=> Alcophosphamide + NAD  (cytosol)
   Genes: rle:pRL100135 or srat:FY406_08510 or srat:FY406_09780

Subsystem: Drug metabolism - cytochrome P450